reduced_model_S9 (LewisLabUCSD/iCHO3K): HISTIDINE METABOLISM
Organism: an organism or community that the file does not name
3 reactions and 2 genes.

1. non-enzymatic
   3 h2o + 4-imidazolone-5-propanoate <-> H+ + ammonium + 4-oxoglutaramate + formate  (cytosol)

2. imidazolonepropionase, EC 3.5.2, 3.5.2.7
   h2o + 4-imidazolone-5-propanoate -> H+ + n-formimidoyl-l-glutamate  (cytosol)
   Genes: Amdhd1

3. Glutamate formimidoyltransferase, EC 2.1.2.5, 4.3.1.4
   H+ + 5,6,7,8-tetrahydrofolate + n-formimidoyl-l-glutamate -> l-glutamate(1-) + 5-formiminotetrahydrofolate  (cytosol)
   Genes: Ftcd